One subsystem of 1950397.0 (lanl/friendlyNets), a genome-scale metabolic model of Bacteroidales bacterium UBA1219: 3 reactions and 3 genes.
The model file names no subsystems; reactions are grouped by the subsystem or pathway that their identifiers have in BiGG, VMH, KEGG or MetaCyc, so a group may be only a fragment of its pathway.

1. RXN-11481, EC 4.2.1.59
   3-hydroxypimeloyl-ACP-methyl-esters -> Enoylpimeloyl-ACP-methyl-esters + H2O  (cytosol)
   Genes: MDA3822730.1 or MDA3821339.1

2. 3-oxo-glutaryl-[acp] methyl ester synthase
   Malonyl-acp-methyl-ester + Malonyl-acyl-carrierprotein- <-> 3-Ketoglutaryl-ACP-methyl-ester + CO2 + ACP  (cytosol)
   Genes: MDA3823424.1

3. RXN-11477, EC 4.2.1.59
   3-Hydroxyglutaryl-ACP-methyl-ester -> Enoylglutaryl-ACP-methyl-esters + H2O  (cytosol)
   Genes: MDA3822730.1 or MDA3821339.1

Genes: MDA3822730.1, MDA3821339.1, MDA3823424.1

Subsystem: biotin biosynthesis I